Nicotinate and nicotinamide metabolism in an organism that the file does not name
Subsystem of Eubacterium_rectale (ChildrenGutMicrobialGEMs), a genome-scale metabolic model of an organism that the file does not name. It holds 10 reactions.

1. L-aspartate oxidase, EC 1.4.3.16
   O2 + L-Aspartate → H+ + Iminoaspartate + H2O2  (cytosol)
   KEGG R00481

2. quinolinate synthase, EC 2.5.1.72
   Iminoaspartate + Glycerone-phosphate → H+ + 2 H2O + Phosphate + Quinolinate  (cytosol)
   KEGG R04292

3. Nicotinate-nucleotide:pyrophosphate phosphoribosyltransferase, EC 2.4.2.19
   2 H+ + Quinolinate + PRPP → PPi + CO2 + Nicotinate ribonucleotide  (cytosol)
   KEGG R03348

4. ATP:nicotinamide-nucleotide adenylyltransferase, EC 2.7.7.1
   ATP + Nicotinate ribonucleotide ⇌ PPi + Deamido-NAD  (cytosol)
   KEGG R03005

5. Deamino-NAD+:ammonia ligase (AMP-forming), EC 6.3.1.5
   ATP + NH3 + Deamido-NAD → PPi + NAD + AMP  (cytosol)
   KEGG R00189

6. Deamido-NAD+:L-glutamine amido-ligase (AMP-forming), EC 6.3.5.1
   ATP + H2O + L-Glutamine + Deamido-NAD → PPi + NAD + L-Glutamate + AMP  (cytosol)
   KEGG R00257

7. Nicotinate D-ribonucleotide:pyrophosphate phosphoribosyltransferase, EC 2.4.2.11
   PPi + Nicotinate ribonucleotide ⇌ H+ + Niacin + PRPP  (cytosol)
   KEGG R01724

8. Nicotinate D-ribonucleoside:orthophosphate ribosyltransferase, EC 2.4.2.1
   Phosphate + Nicotinate D-ribonucleoside ⇌ Niacin + Ribose 1-phosphate  (cytosol)
   KEGG R02295

9. N-Ribosylnicotinamide:orthophosphate ribosyltransferase, EC 2.4.2.1
   Phosphate + N-Ribosylnicotinamide ⇌ Ribose 1-phosphate + Nicotinamide  (cytosol)
   KEGG R02294

10. ATP:NAD+ 2'-phosphotransferase, EC 2.7.1.23
   ATP + NAD ⇌ ADP + NADP  (cytosol)
   KEGG R00104